Pentose phosphate pathway in Escherichia coli MP021017 2
Subsystem of AGORA2 Escherichia coli MP021017 2, a genome-scale metabolic model of Escherichia coli MP021017 2, version 2.01. It holds 30 reactions and 42 genes.

reaction | equation | compartment | EC | gene rule | PMID
5-dehydro-D-gluconate reductase | 5-Dehydro-D-gluconate + proton + Nicotinamide adenine dinucleotide phosphate - reduced <=> D-gluconate + Nicotinamide adenine dinucleotide phosphate | cytosol | 1.1.1.69 | - | -
gluconokinase | ATP + D-gluconate => 6-Phospho-D-gluconate + ADP + proton | cytosol | 2.7.1.12 | (WP_000108330.1 or ECMP0210172_RS20550) or (ECMP0210172_RS20550 or WP_000108330.1) | -
6-phosphogluconate dehydratase | 6-Phospho-D-gluconate => 2-Dehydro-3-deoxy-D-gluconate 6-phosphate + Water | cytosol | 4.2.1.12 | 1116058.3.2249_2.peg | -
2-dehydro-3-deoxy-phosphogluconate aldolase | 2-Dehydro-3-deoxy-D-gluconate 6-phosphate => Glyceraldehyde 3-phosphate + Pyruvate | cytosol | 4.1.2.14 | - | -
2-Deoxy-D-ribose-5-phosphate acetaldehyde-lyase | 2-deoxy-D-ribose 5-phosphate(2-) <=> Acetaldehyde + Glyceraldehyde 3-phosphate | cytosol | 4.1.2.4 | ECMP0210172_RS01350 | -
Transaldolase | Glyceraldehyde 3-phosphate + Sedoheptulose 7-phosphate <=> D-Erythrose 4-phosphate + D-Fructose 6-phosphate | cytosol | 2.2.1.2 | 1116058.3.283_41.peg or 1116058.3.2922_41.peg | -
Sedoheptulose 1,7-bisphosphate D-glyceraldehyde-3-phosphate-lyase | Sedoheptulose 1,7-bisphosphate <=> Dihydroxyacetone phosphate + D-Erythrose 4-phosphate | cytosol | 4.1.2.13 | (ECMP0210172_RS27120 or ECMP0210172_RS17625) or ECMP0210172_RS12860 or WP_000440781.1 | -
Transketolase | D-Erythrose 4-phosphate + D-xylulose 5-phosphate(2-) <=> D-Fructose 6-phosphate + Glyceraldehyde 3-phosphate | cytosol | 2.2.1.1 | 1116058.3.2923_42.peg or 1116058.3.3502_42.peg | -
D-xylulose-5-phosphate:thiamin diphosphate glycolaldehydetransferase | proton + Thiamine diphosphate + D-xylulose 5-phosphate(2-) <=> alpha,beta-Dihydroxyethyl-ThDP + Glyceraldehyde 3-phosphate | cytosol | - | WP_001408462.1 | -
Transketolase | alpha-D-Ribose 5-phosphate + D-xylulose 5-phosphate(2-) <=> Glyceraldehyde 3-phosphate + Sedoheptulose 7-phosphate | cytosol | 2.2.1.1 | 1116058.3.2923_42.peg or 1116058.3.3502_42.peg | -
ATPSedoheptulose 7-phosphate 1-phosphotransferase | ATP + Sedoheptulose 7-phosphate => ADP + proton + Sedoheptulose 1,7-bisphosphate | cytosol | 2.7.1.11 | ECMP0210172_RS23290 | -
Phosphogluconate Dehydrogenase | 6-Phospho-D-gluconate + Nicotinamide adenine dinucleotide phosphate => Carbon dioxide + Nicotinamide adenine dinucleotide phosphate - reduced + D-ribulose 5-phosphate(2-) | cytosol | 1.1.1.351, 1.1.1.44 | 1116058.3.2470_18.peg | -
Ribulose 5-Phosphate 3-Epimerase | D-ribulose 5-phosphate(2-) <=> D-xylulose 5-phosphate(2-) | cytosol | 5.1.3.1 | ECMP0210172_RS20300 or WP_000816280.1 | -
Ribose-5-Phosphate Isomerase | alpha-D-Ribose 5-phosphate <=> D-ribulose 5-phosphate(2-) | cytosol | 5.3.1.6 | 1116058.3.4833_40.peg | -
Deoxyribokinase | ATP + 2-deoxy-D-ribose => 2-deoxy-D-ribose 5-phosphate(2-) + ADP + proton | cytosol | 2.7.1.15 | WP_001300603.1 or ECMP0210172_RS22460 or WP_000621656.1 | -
2-Deoxy-D-Ribose 1-Phosphate 1, 5-Phosphomutase Ec:5.4.2.7 | 2-Deoxy-D-ribose 1-phosphate <=> 2-deoxy-D-ribose 5-phosphate(2-) | cytosol | 5.4.2.7 | (ECMP0210172_RS01360 or WP_000090615.1 or WP_001412351.1) or ECMP0210172_RS24505 | -
glucose 6-phosphate dehydrogenase | D-Glucose 6-phosphate + Nicotinamide adenine dinucleotide phosphate => 6-phospho-D-glucono-1,5-lactone + proton + Nicotinamide adenine dinucleotide phosphate - reduced | cytosol | - | WP_000301727.1 or ECMP0210172_RS11410 | -
6-Phosphogluconolactonase | 6-phospho-D-glucono-1,5-lactone + Water => 6-Phospho-D-gluconate + proton | cytosol | 3.1.1.31 | 1116058.3.970_32.peg | -
Glucose dehydrogenase (ubiquinone-8 as acceptor), periplasmatic | D-glucose [periplasm] + Water [periplasm] + Ubiquinone-8 [cytosol] => D-gluconate [periplasm] + proton [periplasm] + Ubiquinol-8 [cytosol] | several | - | - | -
D-glucose:ubiquinone oxidoreductase | D-glucose + Ubiquinone-8 => Gluconolactone + Ubiquinol-8 | cytosol | - | WP_001408222.1 | -
beta-D-Glucose:quinone 1-oxoreductase (menaquinone) | beta D-glucose + Menaquinone 8 <=> Gluconolactone + Menaquinol 8 | cytosol | - | 1116058.3.401_17.peg | -
beta-D-Glucose:quinone 1-oxoreductase (ubiquinone), irreversible | beta D-glucose + Ubiquinone-8 => Gluconolactone + Ubiquinol-8 | cytosol | - | 1116058.3.401_17.peg | -
ATP:Sedoheptulose 1-Phosphotransferase | Sedoheptulose + ATP <=> Sedoheptulose 1-phosphate + ADP + proton | cytosol | 2.7.1.3 | ECMP0210172_RS00430 | -
L-idonate 5-dehydrogenase | 5-Dehydro-D-gluconate + proton + Nicotinamide adenine dinucleotide - reduced <=> L-Idonate + Nicotinamide adenine dinucleotide | cytosol | 1.1.1.264 | - | -
Phosphopentomutase | alpha-D-Ribose 1-phosphate <=> alpha-D-Ribose 5-phosphate | cytosol | 5.4.2.-, 5.4.2.2, 5.4.2.7 | (ECMP0210172_RS01360 or WP_000090615.1 or WP_001412351.1) or (WP_000775794.1 or ECMP0210172_RS08250) or ECMP0210172_RS24505 | -
Phosphoribosylpyrophosphate Synthetase | ATP + alpha-D-Ribose 5-phosphate <=> AMP + proton + 5-Phospho-alpha-D-ribose 1-diphosphate | cytosol | 2.7.6.1 | ECMP0210172_RS07655 or WP_001298109.1 | -
Ribokinase | ATP + D-ribose => ADP + proton + alpha-D-Ribose 5-phosphate | cytosol | 2.7.1.15 | ECMP0210172_RS22460 or WP_000621656.1 or WP_001300603.1 | -
D-Ribulokinase | ATP + D-ribulose => ADP + proton + D-ribulose 5-phosphate(2-) | cytosol | 2.7.1.47 | (WP_001408196.1 or ECMP0210172_RS01780) or ECMP0210172_RS12840 or (WP_001195566.1 or ECMP0210172_RS12895) | -
L-ribulokinase (L-ribulose) | ATP + L-Ribulose => ADP + proton + L-Ribulose 5-phosphate | cytosol | 2.7.1.16 | WP_001408196.1 or ECMP0210172_RS01780 | -
Xylulokinase | ATP + D-xylulose => ADP + proton + D-xylulose 5-phosphate(2-) | cytosol | 2.7.1.17 | ECMP0210172_RS21260 or ECMP0210172_RS12815 | -

Genes: WP_001300603.1, ECMP0210172_RS22460, WP_000621656.1, ECMP0210172_RS01350, 1116058.3.2249_2.peg, ECMP0210172_RS27120, ECMP0210172_RS17625, ECMP0210172_RS12860, WP_000440781.1, WP_000301727.1, ECMP0210172_RS11410, WP_001408222.1, 1116058.3.2470_18.peg, WP_000108330.1, ECMP0210172_RS20550, 1116058.3.401_17.peg, ECMP0210172_RS00430, ECMP0210172_RS23290, 1116058.3.970_32.peg, ECMP0210172_RS01360, WP_000090615.1, WP_001412351.1, WP_000775794.1, ECMP0210172_RS08250, ECMP0210172_RS24505, ECMP0210172_RS07655, WP_001298109.1, WP_001408196.1, ECMP0210172_RS01780, ECMP0210172_RS12840, WP_001195566.1, ECMP0210172_RS12895, ECMP0210172_RS20300, WP_000816280.1, 1116058.3.4833_40.peg, 1116058.3.283_41.peg, 1116058.3.2922_41.peg, WP_001408462.1, 1116058.3.2923_42.peg, 1116058.3.3502_42.peg, ECMP0210172_RS21260, ECMP0210172_RS12815